# Fatty acid metabolism - Arcobacter porcinus
KEGG pathway apoc01212
Organism: Arcobacter porcinus (Prokaryotes > Bacteria > Campylobacterota > Arcobacter)
The steps and any description are KEGG's general ones. This genome's genes are matched to them by orthology.
Class: Pathway map

Fatty acid biosynthesis, elongation (module M00083, complete in this genome)
1) Acetyl-[acyl-carrier protein] + Malonyl-[acyl-carrier protein] => Acetoacetyl-[acp]. Acetyl-[acyl-carrier protein] + Malonyl-[acyl-carrier protein] <=> Acetoacetyl-[acp] + CO2 + Acyl-carrier protein (R04355, EC 2.3.1.179). Catalysed by 3-oxoacyl-[acyl-carrier-protein] synthase II: fabF (APORC_0301).
2) Acetoacetyl-[acp] => (3R)-3-Hydroxybutanoyl-[acyl-carrier protein]. (3R)-3-Hydroxybutanoyl-[acyl-carrier protein] + NADP+ <=> Acetoacetyl-[acp] + NADPH + H+ (R04533, EC 1.1.1.100). Catalysed by 3-oxoacyl-[acyl-carrier protein] reductase: fabG (APORC_0303).
3) (3R)-3-Hydroxybutanoyl-[acyl-carrier protein] => But-2-enoyl-[acyl-carrier protein]. (3R)-3-Hydroxybutanoyl-[acyl-carrier protein] <=> But-2-enoyl-[acyl-carrier protein] + H2O (R04428, EC 4.2.1.59). Catalysed by 3-hydroxyacyl-[acyl-carrier-protein] dehydratase: fabZ (APORC_2012).
4) But-2-enoyl-[acyl-carrier protein] => Butyryl-[acp]. Butyryl-[acp] + NAD+ <=> But-2-enoyl-[acyl-carrier protein] + NADH + H+ (R04429, EC 1.3.1.9). Catalysed by enoyl-[acyl-carrier protein] reductase I: fabI (APORC_1923). Alternatively: Butyryl-[acp] + NADP+ <=> But-2-enoyl-[acyl-carrier protein] + NADPH + H+ (R04430, EC 1.3.1.10). Catalysed by enoyl-[acyl-carrier protein] reductase I: fabI.
5) Butyryl-[acp] + Malonyl-[acyl-carrier protein] => 3-Oxohexanoyl-[acp]. Butyryl-[acp] + Malonyl-[acyl-carrier protein] <=> 3-Oxohexanoyl-[acp] + CO2 + Acyl-carrier protein (R04952, EC 2.3.1.179). Catalysed by 3-oxoacyl-[acyl-carrier-protein] synthase II: fabF.
6) 3-Oxohexanoyl-[acp] => (3R)-3-Hydroxyhexanoyl-[acyl-carrier protein]. (3R)-3-Hydroxyhexanoyl-[acyl-carrier protein] + NADP+ <=> 3-Oxohexanoyl-[acp] + NADPH + H+ (R04953, EC 1.1.1.100). Catalysed by 3-oxoacyl-[acyl-carrier protein] reductase: fabG.
7) (3R)-3-Hydroxyhexanoyl-[acyl-carrier protein] => trans-Hex-2-enoyl-[acp]. (3R)-3-Hydroxyhexanoyl-[acyl-carrier protein] <=> trans-Hex-2-enoyl-[acp] + H2O (R04954, EC 4.2.1.59). Catalysed by 3-hydroxyacyl-[acyl-carrier-protein] dehydratase: fabZ.
8) trans-Hex-2-enoyl-[acp] => Hexanoyl-[acp]. Hexanoyl-[acp] + NAD+ <=> trans-Hex-2-enoyl-[acp] + NADH + H+ (R04955, EC 1.3.1.9). Catalysed by enoyl-[acyl-carrier protein] reductase I: fabI. Alternatively: Hexanoyl-[acp] + NADP+ <=> trans-Hex-2-enoyl-[acp] + NADPH + H+ (R04956, EC 1.3.1.10). Catalysed by enoyl-[acyl-carrier protein] reductase I: fabI.
9) Hexanoyl-[acp] + Malonyl-[acyl-carrier protein] => 3-Oxooctanoyl-[acp]. Hexanoyl-[acp] + Malonyl-[acyl-carrier protein] <=> 3-Oxooctanoyl-[acp] + CO2 + Acyl-carrier protein (R04957, EC 2.3.1.179). Catalysed by 3-oxoacyl-[acyl-carrier-protein] synthase II: fabF.
10) 3-Oxooctanoyl-[acp] => (3R)-3-Hydroxyoctanoyl-[acyl-carrier protein]. (3R)-3-Hydroxyoctanoyl-[acyl-carrier protein] + NADP+ <=> 3-Oxooctanoyl-[acp] + NADPH + H+ (R04536, EC 1.1.1.100). Catalysed by 3-oxoacyl-[acyl-carrier protein] reductase: fabG.
11) (3R)-3-Hydroxyoctanoyl-[acyl-carrier protein] => trans-Oct-2-enoyl-[acp]. (3R)-3-Hydroxyoctanoyl-[acyl-carrier protein] <=> trans-Oct-2-enoyl-[acp] + H2O (R04537, EC 4.2.1.59). Catalysed by 3-hydroxyacyl-[acyl-carrier-protein] dehydratase: fabZ.
12) trans-Oct-2-enoyl-[acp] => Octanoyl-[acp]. Octanoyl-[acp] + NAD+ <=> trans-Oct-2-enoyl-[acp] + NADH + H+ (R04958, EC 1.3.1.9). Catalysed by enoyl-[acyl-carrier protein] reductase I: fabI. Alternatively: Octanoyl-[acp] + NADP+ <=> trans-Oct-2-enoyl-[acp] + NADPH + H+ (R04959, EC 1.3.1.10). Catalysed by enoyl-[acyl-carrier protein] reductase I: fabI.
13) Octanoyl-[acp] + Malonyl-[acyl-carrier protein] => 3-Oxodecanoyl-[acp]. Octanoyl-[acp] + Malonyl-[acyl-carrier protein] <=> 3-Oxodecanoyl-[acp] + CO2 + Acyl-carrier protein (R04960, EC 2.3.1.179). Catalysed by 3-oxoacyl-[acyl-carrier-protein] synthase II: fabF.
14) 3-Oxodecanoyl-[acp] => (3R)-3-Hydroxydecanoyl-[acyl-carrier protein]. (3R)-3-Hydroxydecanoyl-[acyl-carrier protein] + NADP+ <=> 3-Oxodecanoyl-[acp] + NADPH (R04534, EC 1.1.1.100). Catalysed by 3-oxoacyl-[acyl-carrier protein] reductase: fabG.
15) (3R)-3-Hydroxydecanoyl-[acyl-carrier protein] => trans-Dec-2-enoyl-[acp]. (3R)-3-Hydroxydecanoyl-[acyl-carrier protein] <=> trans-Dec-2-enoyl-[acp] + H2O (R04535, EC 4.2.1.59). Catalysed by 3-hydroxyacyl-[acyl-carrier-protein] dehydratase: fabZ.
16) trans-Dec-2-enoyl-[acp] => Decanoyl-[acp]. Decanoyl-[acp] + NAD+ <=> trans-Dec-2-enoyl-[acp] + NADH + H+ (R04961, EC 1.3.1.9). Catalysed by enoyl-[acyl-carrier protein] reductase I: fabI. Alternatively: Decanoyl-[acp] + NADP+ <=> trans-Dec-2-enoyl-[acp] + NADPH + H+ (R04962, EC 1.3.1.10). Catalysed by enoyl-[acyl-carrier protein] reductase I: fabI.
17) Decanoyl-[acp] + Malonyl-[acyl-carrier protein] => 3-Oxododecanoyl-[acp]. Decanoyl-[acp] + Malonyl-[acyl-carrier protein] <=> 3-Oxododecanoyl-[acp] + CO2 + Acyl-carrier protein (R04963, EC 2.3.1.179). Catalysed by 3-oxoacyl-[acyl-carrier-protein] synthase II: fabF.
18) 3-Oxododecanoyl-[acp] => (3R)-3-Hydroxydodecanoyl-[acyl-carrier protein]. (3R)-3-Hydroxydodecanoyl-[acyl-carrier protein] + NADP+ <=> 3-Oxododecanoyl-[acp] + NADPH + H+ (R04964, EC 1.1.1.100). Catalysed by 3-oxoacyl-[acyl-carrier protein] reductase: fabG.
19) (3R)-3-Hydroxydodecanoyl-[acyl-carrier protein] => trans-Dodec-2-enoyl-[acp]. (3R)-3-Hydroxydodecanoyl-[acyl-carrier protein] <=> trans-Dodec-2-enoyl-[acp] + H2O (R04965, EC 4.2.1.59). Catalysed by 3-hydroxyacyl-[acyl-carrier-protein] dehydratase: fabZ.
20) trans-Dodec-2-enoyl-[acp] => Dodecanoyl-[acyl-carrier protein]. Dodecanoyl-[acyl-carrier protein] + NAD+ <=> trans-Dodec-2-enoyl-[acp] + NADH + H+ (R04724, EC 1.3.1.9). Catalysed by enoyl-[acyl-carrier protein] reductase I: fabI. Alternatively: Dodecanoyl-[acyl-carrier protein] + NADP+ <=> trans-Dodec-2-enoyl-[acp] + NADPH + H+ (R04725, EC 1.3.1.10). Catalysed by enoyl-[acyl-carrier protein] reductase I: fabI.
21) Dodecanoyl-[acyl-carrier protein] + Malonyl-[acyl-carrier protein] => 3-Oxotetradecanoyl-[acp]. Dodecanoyl-[acyl-carrier protein] + Malonyl-[acyl-carrier protein] <=> 3-Oxotetradecanoyl-[acp] + CO2 + Acyl-carrier protein (R04726, EC 2.3.1.179). Catalysed by 3-oxoacyl-[acyl-carrier-protein] synthase II: fabF.
22) 3-Oxotetradecanoyl-[acp] => (3R)-3-Hydroxytetradecanoyl-[acyl-carrier protein]. (3R)-3-Hydroxytetradecanoyl-[acyl-carrier protein] + NADP+ <=> 3-Oxotetradecanoyl-[acp] + NADPH + H+ (R04566, EC 1.1.1.100). Catalysed by 3-oxoacyl-[acyl-carrier protein] reductase: fabG.
23) (3R)-3-Hydroxytetradecanoyl-[acyl-carrier protein] => trans-Tetradec-2-enoyl-[acp]. (3R)-3-Hydroxytetradecanoyl-[acyl-carrier protein] <=> trans-Tetradec-2-enoyl-[acp] + H2O (R04568, EC 4.2.1.59). Catalysed by 3-hydroxyacyl-[acyl-carrier-protein] dehydratase: fabZ.
24) trans-Tetradec-2-enoyl-[acp] => Tetradecanoyl-[acp]. Tetradecanoyl-[acp] + NAD+ <=> trans-Tetradec-2-enoyl-[acp] + NADH + H+ (R04966, EC 1.3.1.9). Catalysed by enoyl-[acyl-carrier protein] reductase I: fabI. Alternatively: Tetradecanoyl-[acp] + NADP+ <=> trans-Tetradec-2-enoyl-[acp] + NADPH + H+ (R04967, EC 1.3.1.10). Catalysed by enoyl-[acyl-carrier protein] reductase I: fabI.
25) Tetradecanoyl-[acp] + Malonyl-[acyl-carrier protein] => 3-Oxohexadecanoyl-[acp]. Tetradecanoyl-[acp] + Malonyl-[acyl-carrier protein] <=> 3-Oxohexadecanoyl-[acp] + CO2 + Acyl-carrier protein (R04968, EC 2.3.1.179). Catalysed by 3-oxoacyl-[acyl-carrier-protein] synthase II: fabF.
26) 3-Oxohexadecanoyl-[acp] => (3R)-3-Hydroxypalmitoyl-[acyl-carrier protein]. (3R)-3-Hydroxypalmitoyl-[acyl-carrier protein] + NADP+ <=> 3-Oxohexadecanoyl-[acp] + NADPH + H+ (R04543, EC 1.1.1.100). Catalysed by 3-oxoacyl-[acyl-carrier protein] reductase: fabG.
27) (3R)-3-Hydroxypalmitoyl-[acyl-carrier protein] => trans-Hexadec-2-enoyl-[acp]. (3R)-3-Hydroxypalmitoyl-[acyl-carrier protein] <=> trans-Hexadec-2-enoyl-[acp] + H2O (R04544, EC 4.2.1.59). Catalysed by 3-hydroxyacyl-[acyl-carrier-protein] dehydratase: fabZ.
28) trans-Hexadec-2-enoyl-[acp] => Hexadecanoyl-[acp]. Hexadecanoyl-[acp] + NAD+ <=> trans-Hexadec-2-enoyl-[acp] + NADH + H+ (R04969, EC 1.3.1.9). Catalysed by enoyl-[acyl-carrier protein] reductase I: fabI. Alternatively: Hexadecanoyl-[acp] + NADP+ <=> trans-Hexadec-2-enoyl-[acp] + NADPH + H+ (R04970, EC 1.3.1.10). Catalysed by enoyl-[acyl-carrier protein] reductase I: fabI.

Fatty acid biosynthesis, initiation (module M00082, complete in this genome)
1) Acetyl-CoA => Malonyl-CoA. ATP + Acetyl-CoA + HCO3- <=> ADP + Orthophosphate + Malonyl-CoA (R00742, EC 6.4.1.2). Catalysed by acetyl-CoA carboxylase, biotin carboxylase subunit: accC (APORC_0028); acetyl-CoA carboxylase carboxyl transferase subunit alpha: accA (APORC_0300); acetyl-CoA carboxylase carboxyl transferase subunit beta: accD (APORC_0443); acetyl-CoA carboxylase biotin carboxyl carrier protein: accB (APORC_0027).
2) Malonyl-CoA => Malonyl-[acyl-carrier protein]. Malonyl-CoA + Acyl-carrier protein <=> CoA + Malonyl-[acyl-carrier protein] (R01626, EC 2.3.1.39). Catalysed by [acyl-carrier-protein] S-malonyltransferase: fabD (APORC_1577).
3) From the substrate of step 1: Acetyl-CoA => Acetyl-[acyl-carrier protein]. Reaction R01624. No gene is listed for this step.
4) Acetyl-[acyl-carrier protein] + Malonyl-[acyl-carrier protein] => Acetoacetyl-[acp]. Reaction R04355 (fabF), as in step 1 of module M00083.
  Alternative to steps 3-4: Acetyl-CoA + Malonyl-[acyl-carrier protein] => Acetoacetyl-[acp]. Acetyl-CoA + Malonyl-[acyl-carrier protein] <=> Acetoacetyl-[acp] + CoA + CO2 (R10707, EC 2.3.1.180). Catalysed by 3-oxoacyl-[acyl-carrier-protein] synthase III: fabH (APORC_1804).

Further reactions
  Hexadecanoyl-[acp] => 3-Oxostearoyl-[acp]. Hexadecanoyl-[acp] + Malonyl-[acyl-carrier protein] <=> 3-Oxostearoyl-[acp] + Acyl-carrier protein + CO2 (R07762, EC 2.3.1.179). Catalysed by 3-oxoacyl-[acyl-carrier-protein] synthase II: fabF.
  3-Oxostearoyl-[acp] => (3R)-3-Hydroxyoctadecanoyl-[acyl-carrier protein]. 3-Oxostearoyl-[acp] + NADPH + H+ <=> (3R)-3-Hydroxyoctadecanoyl-[acyl-carrier protein] + NADP+ (R07763, EC 1.1.1.100). Catalysed by 3-oxoacyl-[acyl-carrier protein] reductase: fabG.
  (3R)-3-Hydroxyoctadecanoyl-[acyl-carrier protein] => (2E)-Octadecenoyl-[acp]. (3R)-3-Hydroxyoctadecanoyl-[acyl-carrier protein] <=> (2E)-Octadecenoyl-[acp] + H2O (R07764, EC 2.3.1.-, 4.2.1.-). Catalysed by 3-hydroxyacyl-[acyl-carrier-protein] dehydratase: fabZ.
  (2E)-Octadecenoyl-[acp] => Octadecanoyl-[acyl-carrier protein]. (2E)-Octadecenoyl-[acp] + NADH + H+ <=> Octadecanoyl-[acyl-carrier protein] + NAD+ (R07765, EC 1.3.1.9). Catalysed by enoyl-[acyl-carrier protein] reductase I: fabI.

Modules complete in this genome
  Fatty acid biosynthesis, initiation (M00082)
  Fatty acid biosynthesis, elongation (M00083)
